One subsystem of PlantCoreMetabolism v1.3.0 (cropsinsilico/tissue-specific-FBA-models), a genome-scale metabolic model of an organism or community that the file does not name: 11 reactions and 62 genes.

reaction | equation | compartment | EC | gene rule | PMID
3.2.1.48-RXN:NIL | H2O + Sucrose -> FRU + beta-D-Glucose | v1 | 3.2.1.26 | - | -
PHOSPHOGLUCMUT-RXN:|Phosphoglucomutase| | GLC-1-P <-> GLC-6-P | compartment p1 | 5.4.2.2 | Glyma.10G210700 or Glyma.10G241000 or Glyma.20G153600 or Glyma.03G046100 or Glyma.20G179900 or Glyma.08G044100 or Glyma.20G018000 or Glyma.03G042000 or Glyma.20G153600 or Glyma.05G237000 or Glyma.10G241000 | -
PGLUCISOM-RXN:Glucose-6-phosphate isomerase | GLC-6-P <-> FRUCTOSE-6P | compartment p1 | 5.3.1.9 | Glyma.06G094300 or Glyma.19G017200 or Glyma.06G093100 or Glyma.14G180500 or Glyma.06G094300 or Glyma.04G092400 or Glyma.06G032500 or Glyma.14G180500 or Glyma.04G092400 or Glyma.06G093100 or Glyma.02G212600 or Glyma.02G212600 or Glyma.04G032600 | -
3.2.1.48-RXN:NIL | H2O + Sucrose -> beta-D-Glucose + FRU | c1 | 3.2.1.26 | - | -
FRUCTOKINASE-RXN:Fructokinase | FRU + 0.65 ATP + 0.35 aATP -> 0.5 ADP + 0.5 aADP + 0.85 H+ + FRUCTOSE-6P | c1 | 2.7.1.4 | Glyma.05G110500 or Glyma.09G266300 or Glyma.02G245800 or Glyma.02G120300 or Glyma.15G029800 or Glyma.01G062100 or Glyma.18G224400 or Glyma.10G176900 or Glyma.10G240800 or Glyma.03G074800 or Glyma.14G215900 or Glyma.17G156200 or Glyma.13G344500 or Glyma.20G213300 or Glyma.12G051800 or Glyma.10G034000 or Glyma.01G109700 or Glyma.13G120200 or Glyma.20G153900 or Glyma.11G127200 or Glyma.16G200600 or Glyma.09G148900 | -
PGLUCISOM-RXN:Glucose-6-phosphate isomerase | GLC-6-P <-> FRUCTOSE-6P | c1 | 5.3.1.9 | Glyma.06G094300 or Glyma.19G017200 or Glyma.06G093100 or Glyma.14G180500 or Glyma.06G094300 or Glyma.04G092400 or Glyma.06G032500 or Glyma.14G180500 or Glyma.04G092400 or Glyma.06G093100 or Glyma.02G212600 or Glyma.02G212600 or Glyma.04G032600 | -
PHOSPHOGLUCMUT-RXN:|Phosphoglucomutase| | GLC-1-P <-> GLC-6-P | c1 | 5.4.2.2 | Glyma.10G210700 or Glyma.10G241000 or Glyma.20G153600 or Glyma.03G046100 or Glyma.20G179900 or Glyma.08G044100 or Glyma.20G018000 or Glyma.03G042000 or Glyma.20G153600 or Glyma.05G237000 or Glyma.10G241000 | -
GLUC1PURIDYLTRANS-RXN:UTP--glucose-1-phosphate uridylyltransferase | 0.5 aUTP + 0.85 H+ + 0.5 UTP + GLC-1-P <-> 0.65 PPi + 0.35 aPPI + UDP_GLUCOSE | c1 | 2.7.7.9 | Glyma.12G133100 or Glyma.18G044400 or Glyma.18G025500 or Glyma.11G231700 or Glyma.04G245100 or Glyma.02G241100 or Glyma.19G104700 or Glyma.06G118100 or Glyma.04G245100 or Glyma.13G152500 or Glyma.09G113700 or Glyma.06G001900 or Glyma.U041600 or Glyma.10G114200 or Glyma.14G210700 | -
SUCROSE-SYNTHASE-RXN:Sucrose synthase | 0.5 UDP + Sucrose + 0.5 H+ + 0.5 aUDP -> FRU + UDP_GLUCOSE | c1 | 2.4.1.13 | Glyma.16G217200 or Glyma.13G114000 or Glyma.17G045800 or Glyma.02G240400 or Glyma.09G073600 or Glyma.14G209900 or Glyma.15G182600 or Glyma.11G212700 or Glyma.09G167000 | -
3.2.1.48-RXN:NIL | H2O + Sucrose -> beta-D-Glucose + FRU | v2 | 3.2.1.26 | - | -
3.2.1.48-RXN:NIL | H2O + Sucrose -> beta-D-Glucose + FRU | c2 | 3.2.1.26 | - | -

Genes: Glyma.10G210700, Glyma.10G241000, Glyma.20G153600, Glyma.03G046100, Glyma.20G179900, Glyma.08G044100, Glyma.20G018000, Glyma.03G042000, Glyma.05G237000, Glyma.12G133100, Glyma.18G044400, Glyma.18G025500, Glyma.11G231700, Glyma.04G245100, Glyma.02G241100, Glyma.19G104700, Glyma.06G118100, Glyma.13G152500, Glyma.09G113700, Glyma.06G001900, Glyma.U041600, Glyma.10G114200, Glyma.14G210700, Glyma.06G094300, Glyma.19G017200, Glyma.06G093100, Glyma.14G180500, Glyma.04G092400, Glyma.06G032500, Glyma.02G212600, Glyma.04G032600, Glyma.05G110500, Glyma.09G266300, Glyma.02G245800, Glyma.02G120300, Glyma.15G029800, Glyma.01G062100, Glyma.18G224400, Glyma.10G176900, Glyma.10G240800, Glyma.03G074800, Glyma.14G215900, Glyma.17G156200, Glyma.13G344500, Glyma.20G213300, Glyma.12G051800, Glyma.10G034000, Glyma.01G109700, Glyma.13G120200, Glyma.20G153900, Glyma.11G127200, Glyma.16G200600, Glyma.09G148900, Glyma.16G217200, Glyma.13G114000, Glyma.17G045800, Glyma.02G240400, Glyma.09G073600, Glyma.14G209900, Glyma.15G182600, Glyma.11G212700, Glyma.09G167000

Subsystem: sucrosedegradationIII